AGORA2 Staphylococcus aureus M1223: Alanine and aspartate metabolism
Organism: Staphylococcus aureus M1223
8 reactions and 8 genes.

1. L-alanine dehydrogenase (ALAD_L), EC 1.4.1.1
   L-alanine + H2O + NAD+ => H+ + NADH + Ammonium + Pyruvate  (cytosol)
   Genes: 1169268.3.2001.peg or 1169268.3.2324.peg

2. Alanine Racemase (ALAR), EC 5.1.1.1
   L-alanine <=> D-alanine  (cytosol)
   Genes: 1169268.3.2682.peg

3. D-alanine--D-alanine ligase (EC 6.3.2.4) (ALAALA)
   2 D-alanine + ATP => ADP + D-Alanyl-D-alanine + H+ + phosphate  (cytosol)

4. Argininosuccinate Lyase (ARGSL), EC 4.3.2.1
   N(omega)-(L-Arginino)succinate <=> L-arginine + Fumarate  (cytosol)
   Genes: 1169268.3.1438_26.peg or 1169268.3.2525_25.peg

5. Argininosuccinate Synthase (ARGSS), EC 6.3.4.5
   L-aspartate + ATP + L-citrulline => AMP + N(omega)-(L-Arginino)succinate + H+ + Diphosphate  (cytosol)
   Genes: 1169268.3.1439_23.peg

6. Asparagine Synthase (Glutamine-Hydrolysing) (ASNS1), EC 6.3.5.4
   L-aspartate + ATP + L-glutamine + H2O => AMP + L-asparagine + L-glutamate + H+ + Diphosphate  (cytosol)

7. L-Asparagine Amidohydrolase / Cyanoamino Acid Metabolism / Nitrogen Metabolism Ec:3.5.1.1 Ec:3.5.1.38 (r0127)
   L-asparagine + H2O => L-aspartate + Ammonium  (cytosol)
   Genes: 1169268.3.2041_15.peg

8. Aspartate Transaminase (ASPTA), EC 2.6.1.1
   2-Oxoglutarate + L-aspartate <=> L-glutamate + Oxaloacetate  (cytosol)
   Genes: 1169268.3.2554.peg

Genes: 1169268.3.2001.peg, 1169268.3.2324.peg, 1169268.3.2682.peg, 1169268.3.1438_26.peg, 1169268.3.2525_25.peg, 1169268.3.1439_23.peg, 1169268.3.2554.peg, 1169268.3.2041_15.peg